A KEGG organism pathway
Organism: Sphingorhabdus sp. M41 (Prokaryotes > Bacteria > Alphaproteobacteria > Sphingorhabdus)
Derived from the reference map by orthology, which does not show that the pathway is active here.

Reactions
L-Tyrosine <=> 3-(4-Hydroxyphenyl)pyruvate. L-Tyrosine + 2-Oxoglutarate <=> 3-(4-Hydroxyphenyl)pyruvate + L-Glutamate (R00734, EC 2.6.1.1, 2.6.1.9). Catalysed by aspartate aminotransferase: AZE99_12130; histidinol-phosphate aminotransferase: AZE99_15460.
3-(4-Hydroxyphenyl)pyruvate => Homogentisate. 3-(4-Hydroxyphenyl)pyruvate + Oxygen <=> Homogentisate + CO2 (R02521, EC 1.13.11.27). Catalysed by 4-hydroxyphenylpyruvate dioxygenase: AZE99_14475.
4-Fumarylacetoacetate => Acetoacetate + Fumarate. Acetoacetate + Fumarate <=> 4-Fumarylacetoacetate + H2O (R01364, EC 3.7.1.2). Catalysed by fumarylacetoacetate (FAA) hydrolase: AZE99_14485.
2-Hydroxy-5-carboxymethylmuconate semialdehyde <=> 5-Carboxymethyl-2-hydroxymuconate. 2-Hydroxy-5-carboxymethylmuconate semialdehyde + NAD+ + H2O <=> 5-Carboxymethyl-2-hydroxymuconate + NADH + H+ (R04418, EC 1.1.1.312). Catalysed by 2-hydroxy-4-carboxymuconate semialdehyde hemiacetal dehydrogenase: AZE99_04510.
3,4-Dihydroxyphenylacetaldehyde => 3,4-Dihydroxyphenylacetate. 3,4-Dihydroxyphenylacetaldehyde + NAD+ + H2O <=> 3,4-Dihydroxyphenylacetate + NADH + H+ (R03300, EC 1.2.1.39). Catalysed by phenylacetaldehyde dehydrogenase: AZE99_12440, AZE99_12480, AZE99_04665.
4-Hydroxyphenylacetaldehyde <=> 4-Hydroxyphenylacetate. 4-Hydroxyphenylacetaldehyde + NAD+ + H2O <=> 4-Hydroxyphenylacetate + NADH + H+ (R02695, EC 1.2.1.39). Catalysed by phenylacetaldehyde dehydrogenase: AZE99_12440, AZE99_12480, AZE99_04665.
2-Hydroxy-5-carboxymethylmuconate semialdehyde <=> 5-Carboxymethyl-2-hydroxymuconate. 2-Hydroxy-5-carboxymethylmuconate semialdehyde + NADP+ + H2O <=> 5-Carboxymethyl-2-hydroxymuconate + NADPH + H+ (R04419, EC 1.1.1.312). Catalysed by 2-hydroxy-4-carboxymuconate semialdehyde hemiacetal dehydrogenase: AZE99_04510.
Succinate semialdehyde => Succinate. Succinate semialdehyde + NAD+ + H2O <=> Succinate + NADH + H+ (R00713, EC 1.2.1.16). Catalysed by succinate-semialdehyde dehydrogenase / glutarate-semialdehyde dehydrogenase: AZE99_04730, AZE99_07010, AZE99_13140.
Succinate semialdehyde => Succinate. Succinate semialdehyde + NADP+ + H2O <=> Succinate + NADPH + H+ (R00714, EC 1.2.1.16, 1.2.1.79). Catalysed by succinate-semialdehyde dehydrogenase / glutarate-semialdehyde dehydrogenase: AZE99_04730, AZE99_07010, AZE99_13140.
3,4-Dihydroxyphenylethyleneglycol <=> 3,4-Dihydroxymandelaldehyde. 3,4-Dihydroxyphenylethyleneglycol + NAD+ <=> 3,4-Dihydroxymandelaldehyde + NADH + H+ (R04880, EC 1.1.1.1). Catalysed by S-(hydroxymethyl)glutathione dehydrogenase / alcohol dehydrogenase: AZE99_04395, AZE99_04780; alcohol dehydrogenase, propanol-preferring: AZE99_07990.

This pathway is Tyrosine metabolism - Sphingorhabdus sp. M41.
KEGG pathway sphg00350
Class: Metabolism > Amino acid metabolism
